Pathway: Metabolic pathways - Trueperella bernardiae (part 4 of 4)
KEGG pathway tber01100
Organism: Trueperella bernardiae (Prokaryotes > Bacteria > Actinomycetota > Trueperella)
Derived from the reference map by orthology, which does not show that the pathway is active here.
Only part of this genome's gene assignments is listed here.

Further reactions:
  1-(5'-Phosphoribosyl)-5-amino-4-imidazolecarboxamide <=> 5-Amino-4-imidazolecarboxyamide. 1-(5'-Phosphoribosyl)-5-amino-4-imidazolecarboxamide + Diphosphate <=> 5-Amino-4-imidazolecarboxyamide + 5-Phospho-alpha-D-ribose 1-diphosphate (R04378, EC 2.4.2.7). Catalysed by adenine phosphoribosyltransferase: QPC17_04090.
  Hypoxanthine <=> Deoxyinosine. Deoxyinosine + Orthophosphate <=> Hypoxanthine + 2-Deoxy-D-ribose 1-phosphate (R02748, EC 2.4.2.1). Catalysed by purine-nucleoside phosphorylase: QPC17_02615; purine-nucleoside phosphorylase: QPC17_05300.
  IMP <=> Hypoxanthine. IMP + Diphosphate <=> Hypoxanthine + 5-Phospho-alpha-D-ribose 1-diphosphate (R01132, EC 2.4.2.8). Catalysed by hypoxanthine phosphoribosyltransferase: hpt.
  Dimethylallyl diphosphate <=> tRNA containing 6-isopentenyladenosine. Dimethylallyl diphosphate + tRNA adenine <=> Diphosphate + tRNA containing 6-isopentenyladenosine (R01122, EC 2.5.1.75). Catalysed by tRNA dimethylallyltransferase: miaA (QPC17_03265).
  2-Oxobutanoate <=> Propanoyl-CoA. 2 Oxidized ferredoxin + 2-Oxobutanoate + CoA <=> 2 Reduced ferredoxin + Propanoyl-CoA + CO2 + 2 H+ (R01199, EC 1.2.7.1). Catalysed by pyruvate ferredoxin oxidoreductase alpha subunit: QPC17_05040; pyruvate ferredoxin oxidoreductase beta subunit: QPC17_05035; pyruvate ferredoxin oxidoreductase gamma subunit: QPC17_05045.
  2-Oxobutanoate <=> Propanoyl-CoA. 2-Oxobutanoate + CoA <=> Propanoyl-CoA + Formate (R06987, EC 2.3.1.54). Catalysed by formate C-acetyltransferase: pflB.
  D-Fructose 1-phosphate <=> Glycerone phosphate. D-Fructose 1-phosphate <=> Glycerone phosphate + D-Glyceraldehyde (R02568, EC 4.1.2.13). Catalysed by fructose-bisphosphate aldolase, class II: fbaA.
  alpha-D-Glucose <=> beta-D-Glucose (R01602, EC 5.1.3.3). Catalysed by aldose 1-epimerase: QPC17_05260.
  beta-D-Glucose <=> beta-D-Glucose 6-phosphate. ATP + beta-D-Glucose <=> ADP + beta-D-Glucose 6-phosphate (R01600, EC 2.7.1.2). Catalysed by glucokinase: QPC17_06915, QPC17_08035, QPC17_09320.
  beta-D-Glucose <=> beta-D-Glucose 6-phosphate. Polyphosphate + beta-D-Glucose <=> Polyphosphate + beta-D-Glucose 6-phosphate (R02187, EC 2.7.1.63). Catalysed by polyphosphate glucokinase: QPC17_02120, QPC17_03690.
  CMP <=> Cytidine. CMP + H2O <=> Cytidine + Orthophosphate (R00511, EC 3.1.3.5). Catalysed by 5'-nucleotidase: QPC17_07780, QPC17_08760; 5'-nucleotidase: QPC17_02750.
  Uridine <=> Uracil. Uridine + H2O <=> Uracil + D-Ribose (R01080, EC 3.2.2.8). Catalysed by ribosylpyrimidine nucleosidase: QPC17_05885.
  Cytidine <=> Cytosine. Cytidine + H2O <=> Cytosine + D-Ribose (R02137, EC 3.2.2.8). Catalysed by ribosylpyrimidine nucleosidase: QPC17_05885.
  CMP <=> Cytidine. ATP + Cytidine <=> ADP + CMP (R00513, EC 2.7.1.48). Catalysed by uridine kinase: udk (QPC17_01890).
  CMP <=> Cytidine. UTP + Cytidine <=> UDP + CMP (R00516). Catalysed by uridine kinase: udk.
  CMP <=> Cytidine. GTP + Cytidine <=> GDP + CMP (R00517, EC 2.7.1.48). Catalysed by uridine kinase: udk.
  CMP <=> Cytidine. dATP + Cytidine <=> dADP + CMP (R01548). Catalysed by uridine kinase: udk.
  CMP <=> Cytidine. dGTP + Cytidine <=> dGDP + CMP (R02091). Catalysed by uridine kinase: udk.
  CMP <=> Cytidine. dCTP + Cytidine <=> dCDP + CMP (R02371). Catalysed by uridine kinase: udk.
  CMP <=> Cytidine. dUTP + Cytidine <=> dUDP + CMP (R02372). Catalysed by uridine kinase: udk.
  CDP <=> CMP. ATP + CMP <=> ADP + CDP (R00512, EC 2.7.4.25). Catalysed by CMP/dCMP kinase: cmk (QPC17_04390).
  dCTP <=> dUTP. dCTP + H2O <=> dUTP + Ammonia (R02325, EC 3.5.4.13). Catalysed by dCTP deaminase: dcd (QPC17_08120).
  dUDP <=> dUMP. ATP + dUMP <=> ADP + dUDP (R02098, EC 2.7.4.9). Catalysed by dTMP kinase: tmk.
  dUTP <=> UTP. UTP + Formate <=> dUTP + CO2 + H2O (R11635, EC 1.1.98.6). Catalysed by ribonucleoside-triphosphate reductase (formate): nrdD.
  CTP <=> dCTP. CTP + Formate <=> dCTP + CO2 + H2O (R11636, EC 1.1.98.6). Catalysed by ribonucleoside-triphosphate reductase (formate): nrdD.
  L-Serine <=> Dehydroalanine. L-Serine <=> Dehydroalanine + H2O (R00590, EC 4.3.1.17). Catalysed by L-serine dehydratase: QPC17_04020.
  L-Serine <=> 5,10-Methylenetetrahydromethanopterin. L-Serine + 5,6,7,8-Tetrahydromethanopterin <=> 5,10-Methylenetetrahydromethanopterin + Glycine + H2O (R09099, EC 2.1.2.1). Catalysed by glycine hydroxymethyltransferase: glyA.
  Hydroxyproline <=> L-1-Pyrroline-3-hydroxy-5-carboxylate. Hydroxyproline + NAD+ <=> L-1-Pyrroline-3-hydroxy-5-carboxylate + NADH + H+ (R03291, EC 1.5.1.2). Catalysed by pyrroline-5-carboxylate reductase: proC.
  Hydroxyproline <=> L-1-Pyrroline-3-hydroxy-5-carboxylate. Hydroxyproline + NADP+ <=> L-1-Pyrroline-3-hydroxy-5-carboxylate + NADPH + H+ (R03293, EC 1.5.1.2). Catalysed by pyrroline-5-carboxylate reductase: proC.
  alpha-D-Ribose 1-phosphate <=> D-Ribose 5-phosphate (R01057, EC 5.4.2.2). Catalysed by phosphoglucomutase: pgm.
  UMP <=> Uridine. UMP + H2O <=> Uridine + Orthophosphate (R00963, EC 3.1.3.5). Catalysed by 5'-nucleotidase: QPC17_07780, QPC17_08760; 5'-nucleotidase: QPC17_02750.
  UMP <=> Uracil. UMP + Diphosphate <=> Uracil + 5-Phospho-alpha-D-ribose 1-diphosphate (R00966, EC 2.4.2.9). Catalysed by uracil phosphoribosyltransferase: upp (QPC17_08495); pyrimidine operon attenuation protein / uracil phosphoribosyltransferase: pyrR (QPC17_07960).
  UMP <=> Uridine. UTP + Uridine <=> UDP + UMP (R00967). Catalysed by uridine kinase: udk.
  UMP <=> Uridine. GTP + Uridine <=> GDP + UMP (R00968, EC 2.7.1.48). Catalysed by uridine kinase: udk.
  UMP <=> Uridine. ITP + Uridine <=> IDP + UMP (R00970). Catalysed by uridine kinase: udk.
  UMP <=> Uridine. dGTP + Uridine <=> dGDP + UMP (R01880). Catalysed by uridine kinase: udk.
  UMP <=> Uridine. dTTP + Uridine <=> dTDP + UMP (R02097). Catalysed by uridine kinase: udk.
  UMP <=> Uridine. dCTP + Uridine <=> dCDP + UMP (R02327). Catalysed by uridine kinase: udk.
  UMP <=> Uridine. dUTP + Uridine <=> dUDP + UMP (R02332). Catalysed by uridine kinase: udk.
  Thiamin diphosphate <=> Thiamin monophosphate. Thiamin diphosphate + H2O <=> Thiamin monophosphate + Orthophosphate (R00615, EC 3.6.1.-). Catalysed by ribosome biogenesis GTPase / thiamine phosphate phosphatase: rsgA.
  Thiamin diphosphate <=> Thiamin triphosphate. Thiamin diphosphate + ADP <=> Thiamin triphosphate + AMP (R11319, EC 2.7.4.3). Catalysed by adenylate kinase: QPC17_02060.
  2-Polyprenyl-6-methoxy-1,4-benzoquinone <=> 2-Polyprenyl-3-methyl-6-methoxy-1,4-benzoquinone. 2-Polyprenyl-6-methoxy-1,4-benzoquinone + S-Adenosyl-L-methionine <=> 2-Polyprenyl-3-methyl-6-methoxy-1,4-benzoquinone + S-Adenosyl-L-homocysteine (R08774). Catalysed by demethylmenaquinone methyltransferase / 2-methoxy-6-polyprenyl-1,4-benzoquinol methylase: QPC17_07100.
  Links Ubiquinol and Ubiquinone. 2 Ubiquinol + Oxygen + 4 H+ <=> 2 Ubiquinone + 2 H2O + 4 H+ (R11325, EC 7.1.1.7). Catalysed by cytochrome bd ubiquinol oxidase subunit II: cydB (QPC17_05525).
  meso-2,6-Diaminoheptanedioate <=> UDP-N-acetylmuramoyl-L-alanyl-gamma-D-glutamyl-meso-2,6-diaminopimelate. ATP + UDP-N-acetylmuramoyl-L-alanyl-D-glutamate + meso-2,6-Diaminoheptanedioate <=> ADP + Orthophosphate + UDP-N-acetylmuramoyl-L-alanyl-gamma-D-glutamyl-meso-2,6-diaminopimelate (R02788, EC 6.3.2.13). Catalysed by UDP-N-acetylmuramoyl-L-alanyl-D-glutamate--2,6-diaminopimelate ligase: QPC17_03355.
  UDP-N-acetylmuramoyl-L-alanyl-gamma-D-glutamyl-meso-2,6-diaminopimelate <=> UDP-N-acetylmuramoyl-L-alanyl-D-glutamyl-6-carboxy-L-lysyl-D-alanyl-D-alanine. ATP + UDP-N-acetylmuramoyl-L-alanyl-gamma-D-glutamyl-meso-2,6-diaminopimelate + D-Alanyl-D-alanine <=> ADP + Orthophosphate + UDP-N-acetylmuramoyl-L-alanyl-D-glutamyl-6-carboxy-L-lysyl-D-alanyl-D-alanine (R04617, EC 6.3.2.10). Catalysed by UDP-N-acetylmuramoyl-tripeptide--D-alanyl-D-alanine ligase: murF (QPC17_03360).
  UDP-N-acetylmuramoyl-L-alanyl-D-glutamyl-6-carboxy-L-lysyl-D-alanyl-D-alanine <=> Undecaprenyl-diphospho-N-acetylmuramoyl-L-alanyl-D-glutamyl-meso-2,6-diaminopimeloyl-D-alanyl-D-alanine. UDP-N-acetylmuramoyl-L-alanyl-D-glutamyl-6-carboxy-L-lysyl-D-alanyl-D-alanine + di-trans,poly-cis-Undecaprenyl phosphate <=> UMP + Undecaprenyl-diphospho-N-acetylmuramoyl-L-alanyl-D-glutamyl-meso-2,6-diaminopimeloyl-D-alanyl-D-alanine (R05630, EC 2.7.8.13). Catalysed by phospho-N-acetylmuramoyl-pentapeptide-transferase: mraY (QPC17_03365).
  Undecaprenyl-diphospho-N-acetylmuramoyl-L-alanyl-D-glutamyl-meso-2,6-diaminopimeloyl-D-alanyl-D-alanine <=> Undecaprenyl-diphospho-N-acetylmuramoyl-(N-acetylglucosamine)-L-alanyl-D-glutamyl-meso-2,6-diaminopimeloyl-D-alanyl-D-alanine. Undecaprenyl-diphospho-N-acetylmuramoyl-L-alanyl-D-glutamyl-meso-2,6-diaminopimeloyl-D-alanyl-D-alanine + UDP-N-acetyl-alpha-D-glucosamine <=> Undecaprenyl-diphospho-N-acetylmuramoyl-(N-acetylglucosamine)-L-alanyl-D-glutamyl-meso-2,6-diaminopimeloyl-D-alanyl-D-alanine + UDP (R05032, EC 2.4.1.227). Catalysed by UDP-N-acetylglucosamine--N-acetylmuramyl-(pentapeptide) pyrophosphoryl-undecaprenol N-acetylglucosamine transferase: murG (QPC17_03380).
  Sucrose <=> D-Glucose + D-Fructose. Sucrose + H2O <=> D-Fructose + D-Glucose (R00801, EC 3.2.1.20). Catalysed by alpha-glucosidase: QPC17_06665.
  Nicotinate D-ribonucleotide <=> Nicotinate. Nicotinate D-ribonucleotide + Diphosphate + ADP + Orthophosphate <=> Nicotinate + 5-Phospho-alpha-D-ribose 1-diphosphate + ATP + H2O + H+ (R01724, EC 6.3.4.21). Catalysed by nicotinate phosphoribosyltransferase: QPC17_05825.
  Nicotinate D-ribonucleotide <=> Deamino-NAD+. Deamino-NAD+ + H2O <=> AMP + Nicotinate D-ribonucleotide (R03004, EC 3.6.1.22). Catalysed by NAD+ diphosphatase: nudC (QPC17_06560).
  Nicotinate D-ribonucleotide <=> Nicotinate D-ribonucleoside. Nicotinate D-ribonucleotide + H2O <=> Nicotinate D-ribonucleoside + Orthophosphate (R03346, EC 3.1.3.5). Catalysed by 5'-nucleotidase: QPC17_07780, QPC17_08760; 5'-nucleotidase: QPC17_02750.
  Nicotinate D-ribonucleoside <=> Nicotinate. Nicotinate D-ribonucleoside + Orthophosphate <=> Nicotinate + alpha-D-Ribose 1-phosphate + H+ (R02295, EC 2.4.2.1). Catalysed by purine-nucleoside phosphorylase: QPC17_02615; purine-nucleoside phosphorylase: QPC17_05300.
  NAD+ <=> NADP+. NADPH + NAD+ + H+ <=> NADP+ + NADH + H+ (R13176, EC 7.1.1.1). Catalysed by proton-translocating NAD(P)+ transhydrogenase subunit beta: pntB (QPC17_05225).
  dGDP <=> dGTP. dGTP + Pyruvate <=> dGDP + Phosphoenolpyruvate (R01858, EC 2.7.1.40). Catalysed by pyruvate kinase: pyk.
  dGDP <=> dGMP. ATP + dGMP <=> ADP + dGDP (R02090, EC 2.7.4.8). Catalysed by guanylate kinase: gmk.
  dCDP <=> dCMP. ATP + dCMP <=> ADP + dCDP (R01665, EC 2.7.4.25). Catalysed by CMP/dCMP kinase: cmk.
  L-Alanine <=> D-Alanine (R00401, EC 5.1.1.1). Catalysed by alanine racemase: alr (QPC17_02170).
  Indole <=> L-Tryptophan. L-Serine + Indole <=> L-Tryptophan + H2O (R00674, EC 4.2.1.20). Catalysed by tryptophan synthase alpha chain: trpA; tryptophan synthase beta chain: trpB.
  O-Phospho-L-serine <=> L-Cysteine. O-Phospho-L-serine + Hydrogen sulfide <=> L-Cysteine + Orthophosphate (R07274, EC 2.5.1.47). Catalysed by cysteine synthase: cysK.
  Thymine <=> Thymidine. Thymidine + Orthophosphate <=> Thymine + 2-Deoxy-D-ribose 1-phosphate (R01570, EC 2.4.2.4). Catalysed by thymidine phosphorylase: QPC17_02595.
  Thymidine <=> dTMP. ATP + Thymidine <=> ADP + dTMP (R01567, EC 2.7.1.21). Catalysed by thymidine kinase: QPC17_05310.
  Thymidine <=> dTMP. dTMP + H2O <=> Thymidine + Orthophosphate (R01569, EC 3.1.3.5). Catalysed by 5'-nucleotidase: QPC17_07780, QPC17_08760; 5'-nucleotidase: QPC17_02750.
  ADP-glucose <=> alpha-Maltose 1-phosphate. ADP-glucose + D-Glucose 1-phosphate <=> ADP + alpha-Maltose 1-phosphate (R11530, EC 2.4.1.342). Catalysed by alpha-maltose-1-phosphate synthase: glgA (QPC17_04740).
  Starch <=> Dextrin. Starch <=> Dextrin + Maltose (R02112, EC 3.2.1.1, 3.2.1.133). Catalysed by cyclomaltodextrinase / maltogenic alpha-amylase / neopullulanase: QPC17_08400; maltose alpha-D-glucosyltransferase / alpha-amylase: treS (QPC17_06605).
  Cyclomaltodextrin <=> Maltodextrin. Cyclomaltodextrin + H2O <=> Maltodextrin (R03122, EC 3.2.1.54). Catalysed by cyclomaltodextrinase / maltogenic alpha-amylase / neopullulanase: QPC17_08400.
  Maltodextrin <=> Maltose. Maltodextrin + H2O <=> Maltose (R11262, EC 3.2.1.1, 3.2.1.133). Catalysed by cyclomaltodextrinase / maltogenic alpha-amylase / neopullulanase: QPC17_08400; maltose alpha-D-glucosyltransferase / alpha-amylase: treS.
  Maltose <=> D-Glucose. Maltose + H2O <=> 2 D-Glucose (R00028, EC 3.2.1.20). Catalysed by alpha-glucosidase: QPC17_06665.
  Maltose <=> alpha,alpha-Trehalose (R01557, EC 5.4.99.16). Catalysed by maltose alpha-D-glucosyltransferase / alpha-amylase: treS.
  Maltose <=> D-Glucose. Amylose + n D-Glucose <=> n Maltose (R05196, EC 2.4.1.25). Catalysed by 4-alpha-glucanotransferase: malQ.
  Propanoate <=> Propanoyl phosphate. ATP + Propanoate <=> ADP + Propanoyl phosphate (R01353, EC 2.7.2.1). Catalysed by acetate kinase: QPC17_02350.
  D-Tagatose 6-phosphate <=> D-Tagatose 1,6-bisphosphate. D-Tagatose 6-phosphate + ATP <=> D-Tagatose 1,6-bisphosphate + ADP (R03236, EC 2.7.1.11). Catalysed by 6-phosphofructokinase 1: QPC17_02415; ATP-dependent phosphofructokinase / diphosphate-dependent phosphofructokinase: QPC17_04380.
  D-Tagatose 6-phosphate <=> D-Tagatose 1,6-bisphosphate. CTP + D-Tagatose 6-phosphate <=> CDP + D-Tagatose 1,6-bisphosphate (R03237, EC 2.7.1.11). Catalysed by 6-phosphofructokinase 1: QPC17_02415.
  D-Tagatose 6-phosphate <=> D-Tagatose 1,6-bisphosphate. UTP + D-Tagatose 6-phosphate <=> UDP + D-Tagatose 1,6-bisphosphate (R03238, EC 2.7.1.11). Catalysed by 6-phosphofructokinase 1: QPC17_02415.
  D-Tagatose 6-phosphate <=> D-Tagatose 1,6-bisphosphate. ITP + D-Tagatose 6-phosphate <=> IDP + D-Tagatose 1,6-bisphosphate (R03239, EC 2.7.1.11). Catalysed by 6-phosphofructokinase 1: QPC17_02415.
  Glycerone <=> Glycerone phosphate. Phosphoenolpyruvate + Glycerone <=> Pyruvate + Glycerone phosphate (R01012, EC 2.7.1.121). Catalysed by phosphoenolpyruvate---glycerone phosphotransferase subunit DhaK: dhaK (QPC17_07285); phosphoenolpyruvate---glycerone phosphotransferase subunit DhaL: dhaL (QPC17_07290).
  sn-Glycerol 3-phosphate <=> Glycerol. sn-Glycerol 3-phosphate + H2O <=> Glycerol + Orthophosphate (R00841, EC 3.1.3.21). Catalysed by glycerol-1-phosphatase: QPC17_04870.
  sn-Glycerol 3-phosphate <=> Glycerone phosphate. sn-Glycerol 3-phosphate + NAD+ <=> Glycerone phosphate + NADH + H+ (R00842, EC 1.1.1.94). Catalysed by glycerol-3-phosphate dehydrogenase (NAD(P)+): QPC17_05000, QPC17_05700.
  sn-Glycerol 3-phosphate <=> Glycerone phosphate. sn-Glycerol 3-phosphate + NADP+ <=> Glycerone phosphate + NADPH + H+ (R00844, EC 1.1.1.94). Catalysed by glycerol-3-phosphate dehydrogenase (NAD(P)+): QPC17_05000, QPC17_05700.
  sn-Glycerol 3-phosphate <=> Glycerol. ATP + Glycerol <=> ADP + sn-Glycerol 3-phosphate (R00847, EC 2.7.1.30). Catalysed by glycerol kinase: glpK (QPC17_07255).
  sn-Glycerol 3-phosphate <=> Glycerone phosphate. sn-Glycerol 3-phosphate + FAD <=> Glycerone phosphate + FADH2 (R00848, EC 1.1.5.3). Catalysed by glycerol-3-phosphate dehydrogenase: glpA (QPC17_07225); glycerol-3-phosphate dehydrogenase subunit B: glpB (QPC17_07230); glycerol-3-phosphate dehydrogenase subunit C: QPC17_07235.
  1,2-Diacyl-sn-glycerol <=> Phosphatidate. ATP + 1,2-Diacyl-sn-glycerol <=> ADP + Phosphatidate (R02240, EC 2.7.1.107). Catalysed by diacylglycerol kinase (ATP): QPC17_04325.
  N-Acetyl-D-glucosamine 6-phosphate <=> N-Acetyl-D-mannosamine 6-phosphate (R02087, EC 5.1.3.9). Catalysed by N-acylglucosamine-6-phosphate 2-epimerase: QPC17_06910.
  CDP-diacylglycerol <=> Phosphatidylglycerophosphate. CDP-diacylglycerol + sn-Glycerol 3-phosphate <=> CMP + Phosphatidylglycerophosphate (R01801, EC 2.7.8.5). Catalysed by CDP-diacylglycerol---glycerol-3-phosphate 3-phosphatidyltransferase: pgsA (QPC17_03230).
  Cardiolipin <=> Phosphatidylglycerol. 2 Phosphatidylglycerol <=> Cardiolipin + Glycerol (R07390, EC 2.7.8.-). Catalysed by cardiolipin synthase A/B: QPC17_06430.
  D-Glucose 6-phosphate <=> D-Glucose. ATP + D-Glucose <=> ADP + D-Glucose 6-phosphate (R00299, EC 2.7.1.2). Catalysed by glucokinase: QPC17_06915, QPC17_08035, QPC17_09320.
  D-Glucose 6-phosphate <=> D-Fructose 6-phosphate (R00771, EC 5.3.1.9). Catalysed by glucose-6-phosphate isomerase: pgi.
  Cys-Gly <=> Glycine + L-Cysteine. Cys-Gly + H2O <=> L-Cysteine + Glycine (R00899, EC 3.4.11.1, 3.4.11.2). Catalysed by leucyl aminopeptidase: QPC17_03755; aminopeptidase N: pepN (QPC17_04365), pepN (QPC17_06235).
  R-S-Cysteinylglycine <=> S-Substituted L-cysteine. R-S-Cysteinylglycine + H2O <=> S-Substituted L-cysteine + Glycine (R04951, EC 3.4.11.1, 3.4.11.2). Catalysed by leucyl aminopeptidase: QPC17_03755; aminopeptidase N: pepN.
  L-Fuculose 1-phosphate <=> Glycerone phosphate. L-Fuculose 1-phosphate <=> Glycerone phosphate + (S)-Lactaldehyde (R02262, EC 4.1.2.17). Catalysed by L-fuculose-phosphate aldolase: QPC17_05710.
  4-Hydroxy-2-oxoglutarate <=> Glyoxylate. 4-Hydroxy-2-oxoglutarate <=> Pyruvate + Glyoxylate (R00470, EC 4.1.3.42). Catalysed by 2-dehydro-3-deoxyphosphogluconate aldolase / (4S)-4-hydroxy-2-oxoglutarate aldolase: eda.
  ITP <=> IMP. ITP + H2O <=> IMP + Diphosphate (R00720, EC 3.6.1.66). Catalysed by XTP/dITP diphosphohydrolase: rdgB.
  ITP <=> IDP. ATP + IDP <=> ADP + ITP (R00722, EC 2.7.4.6). Catalysed by nucleoside-diphosphate kinase: ndk.
  O-Acetyl-L-homoserine <=> L-Homocysteine. O-Acetyl-L-homoserine + Hydrogen sulfide <=> L-Homocysteine + Acetate (R01287, EC 2.5.1.49). Catalysed by O-acetylhomoserine (thiol)-lyase: QPC17_00885.
  Deoxycytidine <=> dCMP. dCMP + H2O <=> Deoxycytidine + Orthophosphate (R01664, EC 3.1.3.5). Catalysed by 5'-nucleotidase: QPC17_07780, QPC17_08760; 5'-nucleotidase: QPC17_02750.
  O-Acetyl-L-homoserine <=> L-Homoserine. Acetyl-CoA + L-Homoserine <=> CoA + O-Acetyl-L-homoserine (R01776, EC 2.3.1.31). Catalysed by homoserine O-acetyltransferase/O-succinyltransferase: QPC17_07365.
  O-Acetyl-L-homoserine <=> L-Homocysteine. O-Acetyl-L-homoserine + Thiosulfate + Thioredoxin + H+ <=> L-Homocysteine + Sulfite + Thioredoxin disulfide + Acetate (R02026). Catalysed by O-acetylhomoserine (thiol)-lyase: QPC17_00885.
  Nicotinamide-beta-riboside <=> Nicotinamide. Nicotinamide-beta-riboside + Orthophosphate <=> Nicotinamide + alpha-D-Ribose 1-phosphate (R02294, EC 2.4.2.1). Catalysed by purine-nucleoside phosphorylase: QPC17_02615; purine-nucleoside phosphorylase: QPC17_05300.
  Nicotinamide-beta-riboside <=> Nicotinamide D-ribonucleotide. Nicotinamide D-ribonucleotide + H2O <=> Nicotinamide-beta-riboside + Orthophosphate (R02323, EC 3.1.3.5). Catalysed by 5'-nucleotidase: QPC17_07780, QPC17_08760; 5'-nucleotidase: QPC17_02750.
  Nicotinamide D-ribonucleotide <=> NAD+. NAD+ + H2O <=> AMP + Nicotinamide D-ribonucleotide (R00103, EC 3.6.1.22). Catalysed by NAD+ diphosphatase: nudC.
  Nicotinamide D-ribonucleotide <=> NAD+. ATP + Nicotinamide D-ribonucleotide <=> Diphosphate + NAD+ (R00137, EC 2.7.7.18). Catalysed by nicotinate-nucleotide adenylyltransferase: nadD.
  Deoxyuridine <=> dUMP. ATP + Deoxyuridine <=> ADP + dUMP (R02099, EC 2.7.1.21). Catalysed by thymidine kinase: QPC17_05310.
  Deoxyuridine <=> dUMP. dUMP + H2O <=> Deoxyuridine + Orthophosphate (R02102, EC 3.1.3.5). Catalysed by 5'-nucleotidase: QPC17_07780, QPC17_08760; 5'-nucleotidase: QPC17_02750.
  Deoxyuridine <=> Uracil. Deoxyuridine + Orthophosphate <=> Uracil + 2-Deoxy-D-ribose 1-phosphate (R02484, EC 2.4.2.4, 2.4.2.1). Catalysed by thymidine phosphorylase: QPC17_02595; purine-nucleoside phosphorylase: QPC17_02615; purine-nucleoside phosphorylase: QPC17_05300.
  beta-D-Fructose 6-phosphate <=> alpha-D-Glucose 6-phosphate. alpha-D-Glucose 6-phosphate <=> beta-D-Fructose 6-phosphate (R02740, EC 5.3.1.9). Catalysed by glucose-6-phosphate isomerase: pgi.
  2-Deoxy-D-ribose 5-phosphate <=> D-Glyceraldehyde 3-phosphate. 2-Deoxy-D-ribose 5-phosphate <=> D-Glyceraldehyde 3-phosphate + Acetaldehyde (R01066, EC 4.1.2.4). Catalysed by deoxyribose-phosphate aldolase: deoC (QPC17_02605).
  2-Deoxy-D-ribose 5-phosphate <=> Deoxyribose. 2-Deoxy-D-ribose 5-phosphate + ADP <=> Deoxyribose + ATP (R02750, EC 2.7.1.229). Catalysed by deoxyribokinase: rbsK (QPC17_07580).
  UDP-N-acetylmuramoyl-L-alanine <=> UDP-N-acetylmuramoyl-L-alanyl-D-glutamate. ATP + UDP-N-acetylmuramoyl-L-alanine + D-Glutamate <=> ADP + Orthophosphate + UDP-N-acetylmuramoyl-L-alanyl-D-glutamate (R02783, EC 6.3.2.9). Catalysed by UDP-N-acetylmuramoylalanine--D-glutamate ligase: murD (QPC17_03370).
  UDP-N-acetylmuramoyl-L-alanyl-gamma-D-glutamyl-L-lysine <=> UDPMurNAc(oyl-L-Ala-D-gamma-Glu-L-Lys-D-Ala-D-Ala). ATP + UDP-N-acetylmuramoyl-L-alanyl-gamma-D-glutamyl-L-lysine + D-Alanyl-D-alanine <=> ADP + Orthophosphate + UDPMurNAc(oyl-L-Ala-D-gamma-Glu-L-Lys-D-Ala-D-Ala) (R04573, EC 6.3.2.10). Catalysed by UDP-N-acetylmuramoyl-tripeptide--D-alanyl-D-alanine ligase: murF.
  UDPMurNAc(oyl-L-Ala-D-gamma-Glu-L-Lys-D-Ala-D-Ala) <=> MurAc(oyl-L-Ala-D-gamma-Glu-L-Lys-D-Ala-D-Ala)-diphospho-undecaprenol. UDPMurNAc(oyl-L-Ala-D-gamma-Glu-L-Lys-D-Ala-D-Ala) + di-trans,poly-cis-Undecaprenyl phosphate <=> UMP + MurAc(oyl-L-Ala-D-gamma-Glu-L-Lys-D-Ala-D-Ala)-diphospho-undecaprenol (R05629, EC 2.7.8.13). Catalysed by phospho-N-acetylmuramoyl-pentapeptide-transferase: mraY.
  MurAc(oyl-L-Ala-D-gamma-Glu-L-Lys-D-Ala-D-Ala)-diphospho-undecaprenol <=> Undecaprenyl-diphospho-N-acetylmuramoyl-(N-acetylglucosamine)-L-alanyl-gamma-D-glutamyl-L-lysyl-D-alanyl-D-alanine. MurAc(oyl-L-Ala-D-gamma-Glu-L-Lys-D-Ala-D-Ala)-diphospho-undecaprenol + UDP-N-acetyl-alpha-D-glucosamine <=> Undecaprenyl-diphospho-N-acetylmuramoyl-(N-acetylglucosamine)-L-alanyl-gamma-D-glutamyl-L-lysyl-D-alanyl-D-alanine + UDP (R05662, EC 2.4.1.227). Catalysed by UDP-N-acetylglucosamine--N-acetylmuramyl-(pentapeptide) pyrophosphoryl-undecaprenol N-acetylglucosamine transferase: murG.
  Undecaprenyl-diphospho-N-acetylmuramoyl-(N-acetylglucosamine)-L-alanyl-gamma-D-glutamyl-L-lysyl-D-alanyl-D-alanine <=> Undecaprenyl-diphospho-N-acetylmuramoyl-(N-acetylglucosamine)-L-alanyl-gamma-D-glutamyl-L-lysyl-(L-alanyl)-D-alanyl-D-alanine. L-Alanyl-tRNA + Undecaprenyl-diphospho-N-acetylmuramoyl-(N-acetylglucosamine)-L-alanyl-gamma-D-glutamyl-L-lysyl-D-alanyl-D-alanine <=> tRNA(Ala) + Undecaprenyl-diphospho-N-acetylmuramoyl-(N-acetylglucosamine)-L-alanyl-gamma-D-glutamyl-L-lysyl-(L-alanyl)-D-alanyl-D-alanine (R08779, EC 2.3.2.10). Catalysed by serine/alanine adding enzyme: QPC17_01840.
  XTP <=> Xanthosine 5'-phosphate. XTP + H2O <=> Xanthosine 5'-phosphate + Diphosphate (R02720, EC 3.6.1.66). Catalysed by XTP/dITP diphosphohydrolase: rdgB.
  Pantetheine <=> Pantetheine 4'-phosphate. ATP + Pantetheine <=> ADP + Pantetheine 4'-phosphate (R02971, EC 2.7.1.33). Catalysed by type I pantothenate kinase: coaA.
  3-Mercaptolactate <=> Mercaptopyruvate. 3-Mercaptolactate + NAD+ <=> Mercaptopyruvate + NADH + H+ (R03104, EC 1.1.1.27). Catalysed by L-lactate dehydrogenase: QPC17_07740.
  UDP-N-acetylmuramoyl-L-alanine <=> UDP-N-acetylmuramate. ATP + UDP-N-acetylmuramate + L-Alanine <=> ADP + Orthophosphate + UDP-N-acetylmuramoyl-L-alanine (R03193, EC 6.3.2.8). Catalysed by UDP-N-acetylmuramate--alanine ligase: murC (QPC17_03385).
  2-Carboxy-2,5-dihydro-5-oxofuran-2-acetate <=> 3-Carboxy-cis,cis-muconate (R03307, EC 5.5.1.2). Catalysed by 3-carboxy-cis,cis-muconate cycloisomerase: QPC17_06675.
  Carbamate <=> Carbamoyl phosphate. ATP + Carbamate <=> ADP + Carbamoyl phosphate (R01395, EC 6.3.5.5). Catalysed by carbamoyl-phosphate synthase large subunit: carB.
  D-Allose 6-phosphate <=> D-Allulose 6-phosphate (R09030, EC 5.3.1.6). Catalysed by ribose 5-phosphate isomerase B: QPC17_07510.
  Glutaminyl-tRNA <=> L-Glutamyl-tRNA(Gln). Glutaminyl-tRNA + L-Glutamate + Orthophosphate + ADP <=> L-Glutamyl-tRNA(Gln) + L-Glutamine + ATP + H2O (R03905, EC 6.3.5.7). Catalysed by aspartyl-tRNA(Asn)/glutamyl-tRNA(Gln) amidotransferase subunit A: gatA (QPC17_06420); aspartyl-tRNA(Asn)/glutamyl-tRNA(Gln) amidotransferase subunit B: gatB (QPC17_06415); aspartyl-tRNA(Asn)/glutamyl-tRNA(Gln) amidotransferase subunit C: gatC (QPC17_06425).
  Selenohomocysteine <=> L-Selenomethionine. Selenohomocysteine + 5-Methyltetrahydropteroyltri-L-glutamate <=> L-Selenomethionine + Tetrahydropteroyltri-L-glutamate (R09365, EC 2.1.1.14). Catalysed by 5-methyltetrahydropteroyltriglutamate--homocysteine methyltransferase: metE.
  L-Selenomethionine <=> Selenomethionyl-tRNA(Met). ATP + L-Selenomethionine + tRNA(Met) <=> AMP + Diphosphate + Selenomethionyl-tRNA(Met) (R04773, EC 6.1.1.10). Catalysed by methionyl-tRNA synthetase: metG (QPC17_00910).
  (S)-2-Aminobutanoate <=> 2-Oxobutanoate. (S)-2-Aminobutanoate + 2-Oxoglutarate <=> 2-Oxobutanoate + L-Glutamate (R10991, EC 2.6.1.42). Catalysed by branched-chain amino acid aminotransferase: QPC17_06340.

Other genes on the map:
  atpB (QPC17_06760): F-type H+-transporting ATPase subunit a [K02108]
  atpF (QPC17_06750): F-type H+-transporting ATPase subunit b [K02109]
  atpE (QPC17_06755): F-type H+-transporting ATPase subunit c [K02110]
  atpA (QPC17_06740): F-type H+/Na+-transporting ATPase subunit alpha [K02111; EC 7.1.2.2, 7.2.2.1]
  atpD (QPC17_06730): F-type H+/Na+-transporting ATPase subunit beta [K02112; EC 7.1.2.2, 7.2.2.1]
  nagB (QPC17_06905): glucosamine-6-phosphate deaminase [K02564; EC 3.5.99.6]
  QPC17_03350: cell division protein FtsI (penicillin-binding protein 3) [K03587; EC 3.4.16.4]
  QPC17_08960: penicillin-binding protein A [K05364]
  dacB (QPC17_07350): D-alanyl-D-alanine carboxypeptidase/D-alanyl-D-alanine-endopeptidase [K07259; EC 3.4.16.4, 3.4.21.-]

Modules complete in this genome:
  Lysine biosynthesis, DAP dehydrogenase pathway, aspartate => lysine (M00526)
  Valine/isoleucine biosynthesis, pyruvate => valine / 2-oxobutanoate => isoleucine (M00019)
  Serine biosynthesis, glycerate-3P => serine (M00020)
  Cysteine biosynthesis, serine => cysteine (M00021)
  Tryptophan biosynthesis, chorismate => tryptophan (M00023)
  Histidine biosynthesis, PRPP => histidine (M00026)
  Ornithine biosynthesis, glutamate => ornithine (M00028)
  Adenine ribonucleotide biosynthesis, IMP => ADP,ATP (M00049)
  Guanine ribonucleotide biosynthesis, IMP => GDP,GTP (M00050)
  Deoxyribonucleotide biosynthesis, ADP/GDP/CDP/UDP => dATP/dGTP/dCTP/dUTP (M00053)
  beta-Oxidation, acyl-CoA synthesis (M00086)
  NADH:quinone oxidoreductase, prokaryotes (M00144)
  Citrate cycle, first carbon oxidation, oxaloacetate => 2-oxoglutarate (M00010)
  Citrate cycle, second carbon oxidation, 2-oxoglutarate => oxaloacetate (M00011)
  Glycolysis, core module involving three-carbon compounds (M00002)
  PRPP biosynthesis, ribose-5P => PRPP (M00005)
  Glycolysis (Embden-Meyerhof pathway), glucose => pyruvate (M00001)
  Pentose phosphate pathway, non-oxidative phase, fructose-6P => ribose-5P (M00007)
  Threonine biosynthesis, aspartate => homoserine => threonine (M00018)
  Coenzyme A biosynthesis, pantothenate => CoA (M00120)
  Isoleucine biosynthesis, threonine => 2-oxobutanoate => isoleucine (M00570)
  F-type ATPase, prokaryotes and chloroplasts (M00157)
  Phosphate acetyltransferase-acetate kinase pathway, acetyl-CoA => acetate (M00579)
  Leucine biosynthesis, 2-oxoisovalerate => 2-oxoisocaproate (M00432)
  Fatty acid biosynthesis, elongation (M00083)
  Pyruvate oxidation, pyruvate => acetyl-CoA (M00307)
  dTDP-L-Rha biosynthesis, Glc-1P => dTDP-L-Rha (M00793)
  Lipoic acid biosynthesis, plants and bacteria, octanoyl-ACP => dihydrolipoyl-E2/H (M00881)
  GDP-Man biosynthesis, Fru-6P => GDP-Man (M01000)
